A KEGG organism pathway
Organism: Haloplanus rubicundus CBA1113 (Prokaryotes > Archaea > Methanobacteriota > Haloplanus)
The steps and any description are KEGG's general ones. This genome's genes are matched to them by orthology.

Reactions:
Acetoacetyl-[acp] => (3R)-3-Hydroxybutanoyl-[acyl-carrier protein]. (3R)-3-Hydroxybutanoyl-[acyl-carrier protein] + NADP+ <=> Acetoacetyl-[acp] + NADPH + H+ (R04533, EC 1.1.1.100). Catalysed by 3-oxoacyl-[acyl-carrier protein] reductase: DU500_00340, DU500_01085, DU500_01535, DU500_11280, fabG (DU500_15530), DU500_17840.
3-Oxohexanoyl-[acp] => (3R)-3-Hydroxyhexanoyl-[acyl-carrier protein]. (3R)-3-Hydroxyhexanoyl-[acyl-carrier protein] + NADP+ <=> 3-Oxohexanoyl-[acp] + NADPH + H+ (R04953, EC 1.1.1.100). Catalysed by 3-oxoacyl-[acyl-carrier protein] reductase: DU500_00340, DU500_01085, DU500_01535, DU500_11280, fabG, DU500_17840.
3-Oxooctanoyl-[acp] => (3R)-3-Hydroxyoctanoyl-[acyl-carrier protein]. (3R)-3-Hydroxyoctanoyl-[acyl-carrier protein] + NADP+ <=> 3-Oxooctanoyl-[acp] + NADPH + H+ (R04536, EC 1.1.1.100). Catalysed by 3-oxoacyl-[acyl-carrier protein] reductase: DU500_00340, DU500_01085, DU500_01535, DU500_11280, fabG, DU500_17840.
3-Oxodecanoyl-[acp] => (3R)-3-Hydroxydecanoyl-[acyl-carrier protein]. (3R)-3-Hydroxydecanoyl-[acyl-carrier protein] + NADP+ <=> 3-Oxodecanoyl-[acp] + NADPH (R04534, EC 1.1.1.100). Catalysed by 3-oxoacyl-[acyl-carrier protein] reductase: DU500_00340, DU500_01085, DU500_01535, DU500_11280, fabG, DU500_17840.
3-Oxododecanoyl-[acp] => (3R)-3-Hydroxydodecanoyl-[acyl-carrier protein]. (3R)-3-Hydroxydodecanoyl-[acyl-carrier protein] + NADP+ <=> 3-Oxododecanoyl-[acp] + NADPH + H+ (R04964, EC 1.1.1.100). Catalysed by 3-oxoacyl-[acyl-carrier protein] reductase: DU500_00340, DU500_01085, DU500_01535, DU500_11280, fabG, DU500_17840.
3-Oxotetradecanoyl-[acp] => (3R)-3-Hydroxytetradecanoyl-[acyl-carrier protein]. (3R)-3-Hydroxytetradecanoyl-[acyl-carrier protein] + NADP+ <=> 3-Oxotetradecanoyl-[acp] + NADPH + H+ (R04566, EC 1.1.1.100). Catalysed by 3-oxoacyl-[acyl-carrier protein] reductase: DU500_00340, DU500_01085, DU500_01535, DU500_11280, fabG, DU500_17840.
3-Oxohexadecanoyl-[acp] => (3R)-3-Hydroxypalmitoyl-[acyl-carrier protein]. (3R)-3-Hydroxypalmitoyl-[acyl-carrier protein] + NADP+ <=> 3-Oxohexadecanoyl-[acp] + NADPH + H+ (R04543, EC 1.1.1.100). Catalysed by 3-oxoacyl-[acyl-carrier protein] reductase: DU500_00340, DU500_01085, DU500_01535, DU500_11280, fabG, DU500_17840.
Palmitoyl-CoA => trans-Hexadec-2-enoyl-CoA. Palmitoyl-CoA + FAD <=> trans-Hexadec-2-enoyl-CoA + FADH2 (R01279, EC 1.3.8.7). Catalysed by acyl-CoA dehydrogenase: DU500_06980.
Tetradecanoyl-CoA => trans-Tetradec-2-enoyl-CoA. Tetradecanoyl-CoA + FAD <=> trans-Tetradec-2-enoyl-CoA + FADH2 (R03990, EC 1.3.8.7). Catalysed by acyl-CoA dehydrogenase: DU500_06980.
Lauroyl-CoA => 2-trans-Dodecenoyl-CoA. Lauroyl-CoA + FAD <=> 2-trans-Dodecenoyl-CoA + FADH2 (R03857, EC 1.3.8.7). Catalysed by acyl-CoA dehydrogenase: DU500_06980.
Decanoyl-CoA => trans-Dec-2-enoyl-CoA. Decanoyl-CoA + FAD <=> trans-Dec-2-enoyl-CoA + FADH2 (R04754, EC 1.3.8.7). Catalysed by acyl-CoA dehydrogenase: DU500_06980.
Octanoyl-CoA => trans-Oct-2-enoyl-CoA. Octanoyl-CoA + FAD <=> trans-Oct-2-enoyl-CoA + FADH2 (R03777, EC 1.3.8.7). Catalysed by acyl-CoA dehydrogenase: DU500_06980.
Hexanoyl-CoA => trans-Hex-2-enoyl-CoA. Hexanoyl-CoA + FAD <=> trans-Hex-2-enoyl-CoA + FADH2 (R04751, EC 1.3.8.7). Catalysed by acyl-CoA dehydrogenase: DU500_06980.
3-Oxohexanoyl-CoA <=> Butanoyl-CoA + Acetyl-CoA. Acetyl-CoA + Butanoyl-CoA <=> CoA + 3-Oxohexanoyl-CoA (R01177, EC 2.3.1.9). Catalysed by acetyl-CoA C-acetyltransferase: DU500_01275, DU500_08005, DU500_09415, DU500_10415.
Butanoyl-CoA <=> Crotonoyl-CoA. Butanoyl-CoA + FAD <=> FADH2 + Crotonoyl-CoA (R01175, EC 1.3.8.7). Catalysed by acyl-CoA dehydrogenase: DU500_06980.
Acetoacetyl-CoA <=> Acetyl-CoA. 2 Acetyl-CoA <=> CoA + Acetoacetyl-CoA (R00238, EC 2.3.1.9). Catalysed by acetyl-CoA C-acetyltransferase: DU500_01275, DU500_08005, DU500_09415, DU500_10415.
Acetyl-CoA => Malonyl-CoA. ATP + Acetyl-CoA + HCO3- <=> ADP + Orthophosphate + Malonyl-CoA (R00742, EC 6.4.1.2). Catalysed by acetyl-CoA/propionyl-CoA/long-chain acyl-CoA carboxylase, biotin carboxylase, biotin carboxyl carrier protein: DU500_11120.
3-Oxostearoyl-[acp] => (3R)-3-Hydroxyoctadecanoyl-[acyl-carrier protein]. 3-Oxostearoyl-[acp] + NADPH + H+ <=> (3R)-3-Hydroxyoctadecanoyl-[acyl-carrier protein] + NADP+ (R07763, EC 1.1.1.100). Catalysed by 3-oxoacyl-[acyl-carrier protein] reductase: DU500_00340, DU500_01085, DU500_01535, DU500_11280, fabG, DU500_17840.

Name of this pathway: Fatty acid metabolism - Haloplanus rubicundus CBA1113
KEGG pathway haj01212
Class: Pathway map
